A KEGG organism pathway
Organism: Mycoplasmoides gallisepticum S6 (Prokaryotes > Bacteria > Mycoplasmatota > Mycoplasmoides)
Derived from the reference map by orthology, which does not show that the pathway is active here.

Reactions:
Dephospho-CoA => CoA. ATP + Dephospho-CoA <=> ADP + CoA (R00130, EC 2.7.1.24). Catalysed by dephospho-CoA kinase: coaE (GCW_01375).
3-Aminopropanal => beta-Alanine. 3-Aminopropanal + NAD+ + H2O <=> beta-Alanine + NADH + H+ (R00904, EC 1.2.1.3). Catalysed by aldehyde dehydrogenase (NAD+): GCW_04000.
CoA + Apo-[acyl-carrier protein] => Acyl-carrier protein + Adenosine 3',5'-bisphosphate. CoA + Apo-[acyl-carrier protein] <=> Adenosine 3',5'-bisphosphate + Acyl-carrier protein (R01625, EC 2.7.8.7). Catalysed by holo-[acyl-carrier protein] synthase: acpS (GCW_02270).

This pathway is Pantothenate and CoA biosynthesis - Mycoplasmoides gallisepticum S6.
KEGG pathway mgz00770
Class: Metabolism > Metabolism of cofactors and vitamins
